Tyrosine metabolism in Salmonella enterica subsp enterica serovar Agona str 54 O 08
Subsystem of AGORA2 Salmonella enterica subsp enterica serovar Agona str 54 O 08, a genome-scale metabolic model of Salmonella enterica subsp enterica serovar Agona str 54 O 08, version 2.01. It holds 20 reactions and 30 genes.

- 3,4-Dihydroxymandelaldehyde + H+ + NADH ⇌ 3,4-Dihydroxyphenylethyleneglycol + NAD+ in the cytosol. 3, 4-Dihydroxyphenylethyleneglycol:NAD+ Oxidoreductase (EC 1.1.1.1), encoded by SA54_RS18130 or WP_000864936.1 or WP_000152567.1 or SA54_RS26435 or SA54_RS19050.
- 3-Hydroxyphenylacetate + H+ + NADH + O2 → (3,4-dihydroxyphenyl)acetate + H2O + NAD+ in the cytosol. 3-Hydroxyphenylacetate,NADH:oxygen oxidoreductase (3-hydroxylating) (EC 1.14.13.3), encoded by SA54_RS20160.
- (3,4-dihydroxyphenyl)acetate + O2 → 5-Carboxymethyl-2-hydroxymuconate semialdehyde + H+ in the cytosol. 3,4-dihydroxyphenylacetate 2,3-dioxygenase (EC 1.13.11.15), encoded by (WP_000516978.1 or SA54_RS20180) or (SA54_RS20180 or WP_000516978.1).
- 5-Carboxymethyl-2-hydroxymuconate semialdehyde + H2O + NAD+ → 5-Carboxymethyl-2-hydroxymuconate + 2 H+ + NADH in the cytosol. 4 carboxy 2 hydroxymuconate 6 semialdehyde dehydrogenase (EC 1.1.1.312), encoded by WP_000723524.1 or SA54_RS20175.
- 5-Carboxymethyl-2-hydroxymuconate ⇌ 5-Carboxy-2-oxohept-3-enedioate in the cytosol. 5 carboxymethyl 2 hydroxymuconate delta isomerase (EC 5.3.3.10), encoded by SA54_RS20185.
- 5-Carboxy-2-oxohept-3-enedioate + H+ → 2-Hydroxyhepta-2-4-dienedioate + CO2 in the cytosol. 5 carboxy 2 oxohept 3 enedioate decarboxylation (EC 4.1.1.68), encoded by SA54_RS20170.
- 2-Hydroxyhepta-2-4-dienedioate ⇌ 2-Oxohept-3-ene-1,7-dioate in the cytosol. 2-hydroxyhepta-2,4-diene-1,7-dioate isomerase (EC 4.1.1.68), encoded by SA54_RS20170 or WP_000679210.1.
- 2-Oxohept-3-ene-1,7-dioate + H2O → 2,4-Dihydroxyhept-2-enedioate in the cytosol. 2-oxo-hept-3-ene-1,7-dioate hydratase (EC 4.2.1.-), encoded by WP_000884794.1 or SA54_RS20190.
- 2,4-Dihydroxyhept-2-enedioate → Pyruvate + Succinic semialdehyde in the cytosol. 2,4-dihydroxyhept-2-ene-1,7-dioic acid aldolase (EC 4.1.2.52), encoded by SA54_RS20195.
- 2,5-dihydroxybenzoate + O2 ⇌ H+ + Maleylpyruvate in the cytosol. Gentisate:oxygen 1,2-oxidoreductase (decyclizing), encoded by WP_001289857.1 or SA54_RS21510.
- Maleylpyruvate ⇌ 3-Fumarylpyruvate in the cytosol. 3-Maleylpyruvate cis-trans-isomerase, encoded by WP_000969432.1 or WP_000861341.1.
- L-Arogenate + NAD+ ⇌ CO2 + NADH + L-tyrosine in the cytosol. Arogenate dehydrogenase (NAD+) (EC 1.3.1.43), encoded by 1265626.3.2474_10_23.peg.
- S-Adenosyl-L-methionine + NADPH + L-tyrosine ⇌ 5-Deoxyadenosine + H+ + Iminoglycine + L-methionine + NADP+ + p-Cresol in the cytosol. 2-iminoacetate synthase, encoded by 1265626.3.4680.peg.
- 2-Oxoglutarate + L-tyrosine ⇌ 3-(4-hydroxyphenyl)pyruvate + L-glutamate in the cytosol. Tyrosine Transaminase (EC 2.6.1.1, 2.6.1.5, 2.6.1.57, 2.6.1.9), encoded by 1265626.3.2383_16.peg or 1265626.3.2687_21.peg or 1265626.3.2924_21.peg or 1265626.3.3401_20.peg.
- 2 3-(4-hydroxyphenyl)pyruvate + O2 → 2 4-hydroxyphenylacetate + 2 CO2 in the cytosol. 4-Hydroxyphenylpyruvate:oxygen oxidoreductase (decarboxylating), encoded by WP_000815324.1.
- 4-hydroxyphenylacetate + H+ + NADH + O2 → (3,4-dihydroxyphenyl)acetate + H2O + NAD+ in the cytosol. 4-hydroxyphenylacetate,nadh[c]:oxygen oxidoreductase (3-hydroxylating) (EC 1.14.13.3), encoded by SA54_RS20160.
- NAD+ + Prephenate → 3-(4-hydroxyphenyl)pyruvate + CO2 + NADH in the cytosol. prephenate dehydrogenase (EC 1.3.1.12), encoded by 1265626.3.2474_10_23.peg.
- NADP+ + Prephenate → 3-(4-hydroxyphenyl)pyruvate + CO2 + NADPH in the cytosol. PrephenateNADP+ oxidoreductase(decarboxylating) (EC 1.3.1.13), encoded by SA54_RS17910.
- ATP + H+ + Protein tyrosine ⇌ Protein Tyrosine Phosphate + ADP in the cytosol. ATP:[protein]-L-tyrosine O-phosphotransferase (receptor-type), encoded by WP_001145339.1.
- S-Adenosyl-L-methionine + Tyramine → N-methyltyraminium + S-Adenosyl-L-homocysteine + H+ in the cytosol. Catechol O-Methyltransferase (EC 2.1.1.6), encoded by SA54_RS22275.